Pathway: Metabolic pathways - Pasteurella canis (part 4 of 6)
KEGG pathway pcai01100
Organism: Pasteurella canis (Prokaryotes > Bacteria > other Gammaproteobacteria > Pasteurella)
The steps and any description are KEGG's general ones. This genome's genes are matched to them by orthology.

## Tyrosine biosynthesis, chorismate => HPP => tyrosine (module M00025, partly present)
3. 3-(4-Hydroxyphenyl)pyruvate <=> L-Tyrosine. L-Tyrosine + 2-Oxoglutarate <=> 3-(4-Hydroxyphenyl)pyruvate + L-Glutamate (R00734, EC 2.6.1.1, 2.6.1.9). Catalysed by aspartate aminotransferase: K7G93_000738; histidinol-phosphate aminotransferase: hisC.

## C1-unit interconversion, prokaryotes (module M00140, partly present)
1. Tetrahydrofolate <=> 5,10-Methylenetetrahydrofolate. Reaction R00945 (K7G93_000268), as in step 1 of module M00346.
2. 5,10-Methylenetetrahydrofolate <=> 5,10-Methenyltetrahydrofolate. 5,10-Methylenetetrahydrofolate + NADP+ <=> 5,10-Methenyltetrahydrofolate + NADPH (R01220, EC 1.5.1.5). Catalysed by methylenetetrahydrofolate dehydrogenase (NADP+) / methenyltetrahydrofolate cyclohydrolase: folD (K7G93_001320).
3. 5,10-Methenyltetrahydrofolate <=> 10-Formyltetrahydrofolate. 5,10-Methenyltetrahydrofolate + H2O <=> 10-Formyltetrahydrofolate + H+ (R01655, EC 3.5.4.9). Catalysed by methylenetetrahydrofolate dehydrogenase (NADP+) / methenyltetrahydrofolate cyclohydrolase: folD.
4. 10-Formyltetrahydrofolate <=> Tetrahydrofolate. Reaction R00943. No gene is listed for this step.

## Isoleucine biosynthesis, pyruvate => 2-oxobutanoate (module M00535, partly present)
1. Pyruvate <=> (R)-2-Methylmalate. Reaction R07399. No gene is listed for this step.
2. (R)-2-Methylmalate <=> 2-Methylmaleate. (R)-2-Methylmalate <=> 2-Methylmaleate + H2O (R03896, EC 4.2.1.35). Catalysed by 3-isopropylmalate/(R)-2-methylmalate dehydratase large subunit: leuC; 3-isopropylmalate/(R)-2-methylmalate dehydratase small subunit: leuD.
3. 2-Methylmaleate <=> D-erythro-3-Methylmalate. 2-Methylmaleate + H2O <=> D-erythro-3-Methylmalate (R03898, EC 4.2.1.35). Catalysed by 3-isopropylmalate/(R)-2-methylmalate dehydratase large subunit: leuC; 3-isopropylmalate/(R)-2-methylmalate dehydratase small subunit: leuD.
4. D-erythro-3-Methylmalate <=> 2-Oxobutanoate. 2-Oxobutanoate + CO2 + NADH + H+ <=> D-erythro-3-Methylmalate + NAD+ (R00994, EC 1.1.1.85). Catalysed by 3-isopropylmalate dehydrogenase: leuB.

## Ascorbate degradation, ascorbate => D-xylulose-5P (module M00550, partly present)
1. Ascorbate <=> L-Ascorbate 6-phosphate. Reaction R07671. No gene is listed for this step.
2. L-Ascorbate 6-phosphate <=> 3-Dehydro-L-gulonate 6-phosphate. Reaction R07677. No gene is listed for this step.
3. 3-Dehydro-L-gulonate 6-phosphate <=> L-Xylulose 5-phosphate. 3-Dehydro-L-gulonate 6-phosphate + H+ <=> L-Xylulose 5-phosphate + CO2 (R07125, EC 4.1.1.85). Catalysed by 3-dehydro-L-gulonate-6-phosphate decarboxylase: K7G93_001835.
4. L-Xylulose 5-phosphate <=> L-Ribulose 5-phosphate. L-Ribulose 5-phosphate <=> L-Xylulose 5-phosphate (R03244, EC 5.1.3.22). Catalysed by L-ribulose-5-phosphate 3-epimerase: K7G93_001834.
5. L-Ribulose 5-phosphate <=> D-Xylulose 5-phosphate (R05850, EC 5.1.3.4). Catalysed by L-ribulose-5-phosphate 4-epimerase: araD (K7G93_001833).

## Dissimilatory nitrate reduction, nitrate => ammonia (module M00530, partly present)
1. Nitrate <=> Nitrite. Nitrite + Acceptor + H2O <=> Nitrate + Reduced acceptor (R00798, EC 1.7.99.-). Catalysed by nitrate reductase (cytochrome): napA (K7G93_001787); nitrate reductase (cytochrome), electron transfer subunit: K7G93_001790. Alternatively: 2 Ferrocytochrome + Nitrate <=> 2 Ferricytochrome + Nitrite + H2O (R03071, EC 1.9.6.1). Catalysed by nitrate reductase (cytochrome): napA.
2. Nitrite <=> Ammonia. Ammonia + 2 H2O + 6 Ferricytochrome c <=> Nitrite + 6 Ferrocytochrome c + 6 H+ (R05712, EC 1.7.2.2). Catalysed by nitrite reductase (cytochrome c-552): nrfA (K7G93_001226).

## Cysteine biosynthesis, methionine => cysteine (module M00609, partly present)
1. L-Methionine <=> S-Adenosyl-L-methionine. Orthophosphate + Diphosphate + S-Adenosyl-L-methionine <=> ATP + L-Methionine + H2O (R00177, EC 2.5.1.6). Catalysed by S-adenosylmethionine synthetase: metK (K7G93_000172).
2. S-Adenosyl-L-methionine <=> S-Adenosyl-L-homocysteine. Reaction R10404. No gene is listed for this step.
3. S-Adenosyl-L-homocysteine <=> S-Ribosyl-L-homocysteine. S-Adenosyl-L-homocysteine + H2O <=> S-Ribosyl-L-homocysteine + Adenine (R00194, EC 3.2.2.9). Catalysed by adenosylhomocysteine nucleosidase: mtnN (K7G93_001103).
4. S-Ribosyl-L-homocysteine <=> L-Homocysteine. S-Ribosyl-L-homocysteine <=> (S)-4,5-Dihydroxypentane-2,3-dione + L-Homocysteine (R01291, EC 4.4.1.21). Catalysed by S-ribosylhomocysteine lyase: luxS (K7G93_000094).
5. L-Homocysteine <=> L-Cystathionine. Reaction R10305. No gene is listed for this step.
6. L-Cystathionine <=> L-Cysteine. Reaction R01001. No gene is listed for this step.

## Thiamine biosynthesis, archaea, AIR (+ NAD+) => TMP/TPP (module M00896, partly present)
1. Glycine + NAD+ <=> ADP-5-ethyl-4-methylthiazole-2-carboxylate. Reaction R12026. No gene is listed for this step.
2. ADP-5-ethyl-4-methylthiazole-2-carboxylate <=> 2-(2-Carboxy-4-methylthiazol-5-yl)ethyl phosphate. Reaction R10711. No gene is listed for this step.
3. New starting compound: Aminoimidazole ribotide <=> 4-Amino-2-methyl-5-(phosphooxymethyl)pyrimidine. Reaction R03472. No gene is listed for this step.
4. 4-Amino-2-methyl-5-(phosphooxymethyl)pyrimidine <=> 4-Amino-5-hydroxymethyl-2-methylpyrimidine diphosphate. Reaction R04509 (thiD), as in step 3 of module M00899.
5. 4-Amino-5-hydroxymethyl-2-methylpyrimidine diphosphate + 2-(2-Carboxy-4-methylthiazol-5-yl)ethyl phosphate <=> Thiamin monophosphate. 4-Amino-5-hydroxymethyl-2-methylpyrimidine diphosphate + 2-(2-Carboxy-4-methylthiazol-5-yl)ethyl phosphate <=> Thiamin monophosphate + Diphosphate + CO2 (R10712, EC 2.5.1.3). Catalysed by thiamine-phosphate pyrophosphorylase: thiE.
6. Thiamin monophosphate <=> Thiamin diphosphate. ATP + Thiamin monophosphate <=> ADP + Thiamin diphosphate (R00617, EC 2.7.4.16). Catalysed by thiamine-monophosphate kinase: thiL (K7G93_000835).

## C10-C20 isoprenoid biosynthesis, bacteria (module M00364, partly present)
1. Dimethylallyl diphosphate + Isopentenyl diphosphate <=> Geranyl diphosphate. Dimethylallyl diphosphate + Isopentenyl diphosphate <=> Diphosphate + Geranyl diphosphate (R01658, EC 2.5.1.1). Catalysed by farnesyl diphosphate synthase: ispA (K7G93_000537).
2. Geranyl diphosphate + Isopentenyl diphosphate <=> trans,trans-Farnesyl diphosphate. Geranyl diphosphate + Isopentenyl diphosphate <=> Diphosphate + trans,trans-Farnesyl diphosphate (R02003, EC 2.5.1.10). Catalysed by farnesyl diphosphate synthase: ispA.
3. trans,trans-Farnesyl diphosphate + Isopentenyl diphosphate <=> Geranylgeranyl diphosphate. Reaction R02061. No gene is listed for this step.

## Polyamine biosynthesis, arginine => agmatine => putrescine => spermidine (module M00133, partly present)
1. L-Arginine <=> Agmatine. L-Arginine <=> Agmatine + CO2 (R00566, EC 4.1.1.19). Catalysed by arginine decarboxylase: speA (K7G93_001565).
2. Agmatine <=> Putrescine. Agmatine + H2O <=> Putrescine + Urea (R01157, EC 3.5.3.11). Catalysed by agmatinase: speB (K7G93_001564).
3. New starting compound: S-Adenosyl-L-methionine <=> S-Adenosylmethioninamine. Reaction R00178. No gene is listed for this step.
4. S-Adenosylmethioninamine + Putrescine <=> Spermidine. Reaction R01920. No gene is listed for this step.

## Glutathione biosynthesis, glutamate => glutathione (module M00118, partly present)
1. L-Glutamate <=> gamma-L-Glutamyl-L-cysteine. ATP + L-Glutamate + L-Cysteine <=> ADP + Orthophosphate + gamma-L-Glutamyl-L-cysteine (R00894, EC 6.3.2.2). Catalysed by glutamate---cysteine ligase: gshAB (K7G93_001205).
2. gamma-L-Glutamyl-L-cysteine <=> Glutathione. ATP + gamma-L-Glutamyl-L-cysteine + Glycine <=> ADP + Orthophosphate + Glutathione (R00497, EC 6.3.2.3). Catalysed by glutamate---cysteine ligase / glutathione synthase: gshAB.

## Guanine ribonucleotide degradation, GMP => Urate (module M00959, partly present)
1. GMP <=> Guanosine. GMP + H2O <=> Guanosine + Orthophosphate (R01227, EC 3.1.3.5, 3.1.3.-). Catalysed by 5'/3'-nucleotidase: surE; 5'-nucleotidase / UDP-sugar diphosphatase: ushA; GMP/IMP 5'-nucleotidase: yrfG.
2. Guanosine <=> Guanine. Guanosine + Orthophosphate <=> Guanine + alpha-D-Ribose 1-phosphate (R02147, EC 2.4.2.1). Catalysed by purine-nucleoside phosphorylase: deoD; purine-nucleoside/S-methyl-5'-thioadenosine phosphorylase / adenosine deaminase: pgeF.
3. Guanine <=> Xanthine. Reaction R01676. No gene is listed for this step.
4. Xanthine <=> Urate. Reaction R02103 or R02107. No gene is listed for this step.

## GDP-DDmanHep biosynthesis, sedoheptulose-7P => GDP-DDmanHep (module M01028, partly present)
1. Sedoheptulose 7-phosphate <=> D-glycero-alpha-D-manno-Heptose 7-phosphate (R09769, EC 5.3.1.28). Catalysed by D-sedoheptulose 7-phosphate isomerase: lpcA.
2. D-glycero-alpha-D-manno-Heptose 7-phosphate <=> D-glycero-alpha-D-manno-Heptose 1,7-bisphosphate. Reaction R09770. No gene is listed for this step.
3. D-glycero-alpha-D-manno-Heptose 1,7-bisphosphate <=> D-glycero-alpha-D-manno-Heptose 1-phosphate. D-glycero-alpha-D-manno-Heptose 1,7-bisphosphate + H2O <=> D-glycero-alpha-D-manno-Heptose 1-phosphate + Orthophosphate (R09771, EC 3.1.3.83). Catalysed by D-glycero-D-manno-heptose 1,7-bisphosphate phosphatase: gmhB.
4. D-glycero-alpha-D-manno-Heptose 1-phosphate <=> GDP-D-glycero-alpha-D-manno-heptose. Reaction R09772. No gene is listed for this step.

## GDP-Man biosynthesis, Fru-6P => GDP-Man (module M01000, partly present)
1. D-Fructose 6-phosphate <=> D-Mannose 6-phosphate. D-Mannose 6-phosphate <=> D-Fructose 6-phosphate (R00772, EC 5.3.1.8). Catalysed by mannose-6-phosphate isomerase: manA (K7G93_000989).
2. D-Mannose 6-phosphate <=> D-Mannose 1-phosphate (R01818, EC 5.4.2.8). Catalysed by phosphomannomutase: K7G93_000075.
3. D-Mannose 1-phosphate <=> GDP-mannose. Reaction R00885. No gene is listed for this step.

## Further reactions
* 3-Oxopropanoate <=> 3-Hydroxypropanoate. 3-Hydroxypropanoate + NADP+ <=> 3-Oxopropanoate + NADPH + H+ (R09289, EC 1.1.1.-). Catalysed by 3-hydroxy acid dehydrogenase / malonic semialdehyde reductase: K7G93_000664.
* Acetaldehyde <=> Acetyl-CoA. Acetaldehyde + CoA + NAD+ <=> Acetyl-CoA + NADH + H+ (R00228, EC 1.2.1.10). Catalysed by acetaldehyde dehydrogenase / alcohol dehydrogenase: adhE (K7G93_001731).
* 2-Oxoglutarate <=> L-Glutamate. L-Glutamate + NADP+ + H2O <=> 2-Oxoglutarate + Ammonia + NADPH + H+ (R00248, EC 1.4.1.4). Catalysed by glutamate dehydrogenase (NADP+): gdhA (K7G93_000096).
* D-Erythrose 4-phosphate + Glycerone phosphate <=> Sedoheptulose 1,7-bisphosphate. Sedoheptulose 1,7-bisphosphate <=> Glycerone phosphate + D-Erythrose 4-phosphate (R01829, EC 4.1.2.13). Catalysed by fructose-bisphosphate aldolase, class II: K7G93_001555, fbaA.
* 5'-Methylthioadenosine <=> 5-Methylthio-D-ribose. 5'-Methylthioadenosine + H2O <=> Adenine + 5-Methylthio-D-ribose (R01401, EC 3.2.2.9). Catalysed by adenosylhomocysteine nucleosidase: mtnN.
* 5'-Methylthioadenosine <=> S-Methyl-5-thio-D-ribose 1-phosphate. 5'-Methylthioadenosine + Orthophosphate <=> Adenine + S-Methyl-5-thio-D-ribose 1-phosphate (R01402, EC 2.4.2.28). Catalysed by purine-nucleoside/S-methyl-5'-thioadenosine phosphorylase / adenosine deaminase: pgeF.
* Uroporphyrinogen III <=> Precorrin 2. 2 S-Adenosyl-L-methionine + Uroporphyrinogen III <=> 2 S-Adenosyl-L-homocysteine + Precorrin 2 (R03194, EC 2.1.1.107). Catalysed by uroporphyrin-III C-methyltransferase: K7G93_001472.
* trans-Anhydromevalonate 5-phosphate <=> Isopentenyl phosphate. trans-Anhydromevalonate 5-phosphate <=> Isopentenyl phosphate + CO2 (R12895, EC 4.1.1.126). Catalysed by flavin prenyltransferase: K7G93_000802.
* 5-Oxopentanoate <=> Glutarate. 5-Oxopentanoate + NAD+ + H2O <=> Glutarate + NADH + H+ (R02401, EC 1.2.1.20). Catalysed by succinate-semialdehyde dehydrogenase / glutarate-semialdehyde dehydrogenase: K7G93_001645.
* L-Lysine <=> D-Lysine (R00460, EC 5.1.1.10). Catalysed by amino-acid racemase: K7G93_001824.
* (R)-2-Hydroxyglutarate <=> 2-Oxoglutarate (R13036, EC 1.1.-.-). Catalysed by (R)-2-hydroxyglutarate dehydrogenase: K7G93_000894.
* 2-Phosphoglycolate <=> Glycolate. 2-Phosphoglycolate + H2O <=> Glycolate + Orthophosphate (R01334, EC 3.1.3.18). Catalysed by phosphoglycolate phosphatase: K7G93_001815.
* Glycine <=> Ammonia. Glycine + Tetrahydrofolate + NAD+ <=> 5,10-Methylenetetrahydrofolate + Ammonia + CO2 + NADH + H+ (R01221, EC 1.4.1.27). Catalysed by dihydrolipoyl dehydrogenase: lpdA.
* Uridine <=> alpha-D-Ribose 1-phosphate. Uridine + Orthophosphate <=> Uracil + alpha-D-Ribose 1-phosphate (R01876, EC 2.4.2.3). Catalysed by uridine phosphorylase: udp (K7G93_001607).
* Adenylyl-[sulfur-carrier protein] <=> Thiocarboxy-[sulfur-carrier protein]. [Enzyme]-S-sulfanylcysteine + Adenylyl-[sulfur-carrier protein] + Reduced acceptor <=> AMP + Thiocarboxy-[sulfur-carrier protein] + [Enzyme]-cysteine + Acceptor (R07461, EC 2.8.1.4). Catalysed by tRNA uracil 4-sulfurtransferase: thiI (K7G93_000541).
* D-Xylulose <=> D-Xylulose 5-phosphate. ATP + D-Xylulose <=> ADP + D-Xylulose 5-phosphate (R01639, EC 2.7.1.17). Catalysed by xylulokinase: xylB (K7G93_001553).
* Coproporphyrin III <=> Fe-coproporphyrin III. Fe-coproporphyrin III + 2 H+ <=> Coproporphyrin III + Fe2+ (R11329, EC 4.99.1.9). Catalysed by protoporphyrin/coproporphyrin ferrochelatase: hemH.
* Nicotinate D-ribonucleotide <=> Deamino-NAD+. ATP + Nicotinate D-ribonucleotide <=> Diphosphate + Deamino-NAD+ (R03005, EC 2.7.7.1). Catalysed by HTH-type transcriptional regulator, transcriptional repressor of NAD biosynthesis genes: nadR (K7G93_001570).
* (Z)-But-2-ene-1,2,3-tricarboxylate <=> (2S,3R)-3-Hydroxybutane-1,2,3-tricarboxylate. (2S,3R)-3-Hydroxybutane-1,2,3-tricarboxylate <=> (Z)-But-2-ene-1,2,3-tricarboxylate + H2O (R04425, EC 4.2.1.99). Catalysed by aconitate hydratase 2 / 2-methylisocitrate dehydratase: acnB.
* L-Leucine <=> 4-Methyl-2-oxopentanoate. L-Leucine + 2-Oxoglutarate <=> 4-Methyl-2-oxopentanoate + L-Glutamate (R01090, EC 2.6.1.42). Catalysed by branched-chain amino acid aminotransferase: K7G93_000648.
* Oxaloacetate <=> L-Aspartate. L-Aspartate + 2-Oxoglutarate <=> Oxaloacetate + L-Glutamate (R00355, EC 2.6.1.1). Catalysed by aspartate aminotransferase: K7G93_000738.
* Pyruvate <=> L-Alanine. L-Alanine + 2-Oxoglutarate <=> Pyruvate + L-Glutamate (R00258, EC 2.6.1.2). Catalysed by alanine-synthesizing transaminase: K7G93_000106.
* N-Acetyl-L-citrulline <=> L-Citrulline. N-Acetyl-L-citrulline + H2O <=> Acetate + L-Citrulline (R09107, EC 3.5.1.16). Catalysed by acetylornithine deacetylase: argE.
* Anthraniloyl-CoA <=> 2-Methylquinolin-4-ol. Anthraniloyl-CoA + 2 Malonyl-CoA <=> 2-Methylquinolin-4-ol + 3 CO2 + 3 CoA (R12049, EC 2.3.1.-). Catalysed by acyl carrier protein: acpP (K7G93_001354).
* Indoleglycerol phosphate <=> Indole. Indoleglycerol phosphate <=> Indole + D-Glyceraldehyde 3-phosphate (R02340, EC 4.2.1.20). Catalysed by tryptophan synthase alpha chain: trpA (K7G93_000662); tryptophan synthase beta chain: trpB (K7G93_000663).
* L-Gulonate <=> L-Gulono-1,4-lactone. L-Gulono-1,4-lactone + H2O <=> L-Gulonate (R02933, EC 3.1.1.17). Catalysed by gluconolactonase: K7G93_001837.
* 5,10-Methylenetetrahydrofolate <=> 5-Methyltetrahydrofolate. 5-Methyltetrahydrofolate + NAD+ <=> 5,10-Methylenetetrahydrofolate + NADH + H+ (R07168, EC 1.5.1.54). Catalysed by methylenetetrahydrofolate reductase (NADH): metF (K7G93_000278).
* 2-Oxo-3-hydroxy-4-phosphobutanoate <=> O-Phospho-4-hydroxy-L-threonine. O-Phospho-4-hydroxy-L-threonine + 2-Oxoglutarate <=> 2-Oxo-3-hydroxy-4-phosphobutanoate + L-Glutamate (R05085, EC 2.6.1.52). Catalysed by phosphoserine aminotransferase: serC.
* O-Phospho-4-hydroxy-L-threonine <=> 2-Amino-3-oxo-4-phosphonooxybutyrate. O-Phospho-4-hydroxy-L-threonine + NAD+ <=> 2-Amino-3-oxo-4-phosphonooxybutyrate + NADH + H+ (R05681, EC 1.1.1.262). Catalysed by 4-hydroxythreonine-4-phosphate dehydrogenase: K7G93_001336.
* 2-Amino-3-oxo-4-phosphonooxybutyrate <=> 3-Amino-2-oxopropyl phosphate. 2-Amino-3-oxo-4-phosphonooxybutyrate <=> 3-Amino-2-oxopropyl phosphate + CO2 (R07406, EC 1.1.1.262). Catalysed by 4-hydroxythreonine-4-phosphate dehydrogenase: K7G93_001336.
* 2-Dehydro-3-deoxy-6-phospho-D-gluconate <=> D-Glyceraldehyde 3-phosphate + Pyruvate (R05605, EC 4.1.2.14). Catalysed by 2-dehydro-3-deoxyphosphogluconate aldolase / (4S)-4-hydroxy-2-oxoglutarate aldolase: K7G93_000242.
* Thiamin monophosphate <=> Thiamine. Thiamin monophosphate + H2O <=> Thiamine + Orthophosphate (R02135, EC 3.1.3.100). Catalysed by ribosome biogenesis GTPase / thiamine phosphate phosphatase: rsgA (K7G93_000346).
* 7,8-Diaminononanoate <=> Dethiobiotin. ATP + 7,8-Diaminononanoate + CO2 <=> ADP + Orthophosphate + Dethiobiotin (R03182, EC 6.3.3.3). Catalysed by dethiobiotin synthetase: bioD (K7G93_000757).
* Dethiobiotin <=> Biotin. Dethiobiotin + Sulfur donor + 2 S-Adenosyl-L-methionine + 2 e- + 2 H+ <=> Biotin + 2 L-Methionine + 2 5'-Deoxyadenosine (R01078, EC 2.8.1.6). Catalysed by biotin synthase: bioB (K7G93_000945).
* L-Threonine <=> 2-Oxobutanoate. L-Threonine <=> 2-Oxobutanoate + Ammonia (R00996, EC 4.3.1.19). Catalysed by threonine dehydratase: ilvA (K7G93_001820).
* 7,8-Dihydroneopterin 3'-triphosphate <=> 6-Pyruvoyltetrahydropterin. 7,8-Dihydroneopterin 3'-triphosphate <=> 6-Pyruvoyltetrahydropterin + Triphosphate (R04286, EC 4.2.3.12). Catalysed by 6-pyruvoyltetrahydropterin/6-carboxytetrahydropterin synthase: queD.
* N-Acetyl-D-mannosamine <=> N-Acetyl-D-mannosamine 6-phosphate. ATP + N-Acetyl-D-mannosamine <=> ADP + N-Acetyl-D-mannosamine 6-phosphate (R02705, EC 2.7.1.60). Catalysed by N-acylmannosamine kinase: K7G93_001408.
* N-Acetylneuraminate <=> CMP-N-acetylneuraminate. CTP + N-Acetylneuraminate <=> Diphosphate + CMP-N-acetylneuraminate (R01117, EC 2.7.7.43). Catalysed by N-acylneuraminate cytidylyltransferase: K7G93_001109.
* Indoleglycerol phosphate <=> L-Tryptophan. L-Serine + Indoleglycerol phosphate <=> L-Tryptophan + D-Glyceraldehyde 3-phosphate + H2O (R02722, EC 4.2.1.20). Catalysed by tryptophan synthase alpha chain: trpA; tryptophan synthase beta chain: trpB.
* (2R)-3-Sulfolactate <=> 3-Sulfopyruvate. (2R)-3-Sulfolactate + NAD+ <=> 3-Sulfopyruvate + NADH + H+ (R07136, EC 1.1.1.37). Catalysed by malate dehydrogenase: mdh.
* O-Phospho-L-homoserine <=> L-Threonine. O-Phospho-L-homoserine + H2O <=> L-Threonine + Orthophosphate (R01466, EC 4.2.3.1). Catalysed by threonine synthase: thrC (K7G93_001181).
* Reduced FMN <=> FMN. Reduced FMN + NAD+ <=> FMN + NADH + H+ (R05705, EC 1.5.1.36). Catalysed by flavin reductase (NADH): hpaC (K7G93_001659).
* L-Serine <=> Pyruvate. L-Serine <=> Pyruvate + Ammonia (R00220, EC 4.3.1.17, 4.3.1.19). Catalysed by L-serine dehydratase: K7G93_001213; threonine dehydratase: ilvA.
* 8-Amino-7-(carboxyamino)nonanoate <=> Dethiobiotin. 8-Amino-7-(carboxyamino)nonanoate + ATP <=> Dethiobiotin + ADP + Orthophosphate (R12934, EC 6.3.3.3). Catalysed by dethiobiotin synthetase: bioD.
* dTDP-glucose <=> dTDP-4-oxo-6-deoxy-D-glucose. dTDP-glucose <=> dTDP-4-oxo-6-deoxy-D-glucose + H2O (R06513, EC 4.2.1.46). Catalysed by dTDP-glucose 4,6-dehydratase: rfbB (K7G93_000169).
* Decaprenol phosphate + UDP-N-acetyl-D-glucosamine <=> GlcNAc-pyrophosphoryldecaprenol. UDP-N-acetyl-D-glucosamine + Decaprenol phosphate <=> UMP + GlcNAc-pyrophosphoryldecaprenol (R12075, EC 2.7.8.35). Catalysed by UDP-GlcNAc:undecaprenyl-phosphate/decaprenyl-phosphate GlcNAc-1-phosphate transferase: wecA (K7G93_000473).
* 1D-myo-Inositol 3-phosphate <=> myo-Inositol. 1D-myo-Inositol 3-phosphate + H2O <=> myo-Inositol + Orthophosphate (R01187, EC 3.1.3.25). Catalysed by myo-inositol-1(or 4)-monophosphatase: suhB (K7G93_001034).
* gamma-L-Glutamylputrescine <=> gamma-Glutamyl-gamma-aminobutyraldehyde. gamma-L-Glutamylputrescine + H2O + Oxygen <=> gamma-Glutamyl-gamma-aminobutyraldehyde + Ammonia + Hydrogen peroxide (R07415, EC 1.4.3.-). Catalysed by gamma-glutamylputrescine oxidase: K7G93_001566.
* (S)-Malate <=> Pyruvate + CO2. (S)-Malate + NADP+ <=> Pyruvate + CO2 + NADPH + H+ (R00216, EC 1.1.1.40). Catalysed by malate dehydrogenase (oxaloacetate-decarboxylating)(NADP+): K7G93_001257.
* Dihydrolipoylprotein <=> Lipoylprotein. Dihydrolipoylprotein + NAD+ <=> Lipoylprotein + NADH + H+ (R03815, EC 1.8.1.4). Catalysed by dihydrolipoyl dehydrogenase: lpdA.
* sn-Glycerol 3-phosphate <=> 1-Acyl-sn-glycerol 3-phosphate. sn-Glycerol 3-phosphate + Acyl-CoA <=> 1-Acyl-sn-glycerol 3-phosphate + CoA (R00851, EC 2.3.1.15). Catalysed by glycerol-3-phosphate O-acyltransferase: plsB (K7G93_002071).
* 1-Acyl-sn-glycerol 3-phosphate <=> Phosphatidate. Phosphatidate + CoA <=> 1-Acyl-sn-glycerol 3-phosphate + Acyl-CoA (R02241, EC 2.3.1.51). Catalysed by 1-acyl-sn-glycerol-3-phosphate acyltransferase: K7G93_001202.
* (S)-1-Pyrroline-5-carboxylate <=> L-Proline. L-Proline + NAD+ <=> (S)-1-Pyrroline-5-carboxylate + NADH + H+ (R01248, EC 1.5.1.2). Catalysed by pyrroline-5-carboxylate reductase: proC.
* 1,6-Anhydro-N-acetyl-beta-muramate <=> N-Acetylmuramic acid 6-phosphate. ATP + 1,6-Anhydro-N-acetyl-beta-muramate + H2O <=> ADP + N-Acetylmuramic acid 6-phosphate (R12755, EC 2.7.1.170). Catalysed by anhydro-N-acetylmuramic acid kinase: K7G93_001493.
* Succinate semialdehyde <=> Succinate. Succinate semialdehyde + NAD+ + H2O <=> Succinate + NADH + H+ (R00713, EC 1.2.1.16). Catalysed by succinate-semialdehyde dehydrogenase / glutarate-semialdehyde dehydrogenase: K7G93_001645.
* Succinate semialdehyde <=> Succinate. Succinate semialdehyde + NADP+ + H2O <=> Succinate + NADPH + H+ (R00714, EC 1.2.1.16, 1.2.1.79). Catalysed by succinate-semialdehyde dehydrogenase / glutarate-semialdehyde dehydrogenase: K7G93_001645.
* L-Ornithine <=> D-Ornithine (R00672, EC 5.1.1.10). Catalysed by amino-acid racemase: K7G93_001824.
* L-Arogenate <=> L-Phenylalanine. L-Arogenate <=> L-Phenylalanine + H2O + CO2 (R00691, EC 4.2.1.51). Catalysed by chorismate mutase / prephenate dehydratase: K7G93_001150.
* N-Acetyl-D-glucosamine <=> N-Acetyl-D-glucosamine 6-phosphate. ATP + N-Acetyl-D-glucosamine <=> ADP + N-Acetyl-D-glucosamine 6-phosphate (R01201, EC 2.7.1.59). Catalysed by N-acetylglucosamine kinase: nagK (K7G93_000868).
* L-Ornithine <=> Putrescine. L-Ornithine <=> Putrescine + CO2 (R00670, EC 4.1.1.17). Catalysed by ornithine decarboxylase: speF (K7G93_000969).
* Starch <=> D-Glucose 1-phosphate. Starch + Orthophosphate <=> Amylose + D-Glucose 1-phosphate (R02111, EC 2.4.1.1). Catalysed by glycogen phosphorylase: glgP (K7G93_000625); 4-alpha-glucanotransferase: malQ (K7G93_000620); glycogen debranching enzyme: glgX (K7G93_000622).
* Hexadecanoic acid <=> Palmitoyl-CoA. ATP + Hexadecanoic acid + CoA <=> AMP + Palmitoyl-CoA + Diphosphate (R01280, EC 6.2.1.3). Catalysed by long-chain-fatty-acid---CoA ligase: fadD (K7G93_000810), K7G93_001072.
* D-Ribose 5-phosphate <=> 5-Phospho-alpha-D-ribose 1-diphosphate. ATP + D-Ribose 5-phosphate <=> AMP + 5-Phospho-alpha-D-ribose 1-diphosphate (R01049, EC 2.7.6.1). Catalysed by ribose-phosphate pyrophosphokinase: K7G93_000287.
* 2-Oxoadipate <=> Glutaryl-CoA. 2-Oxoadipate + CoA + NAD+ <=> Glutaryl-CoA + CO2 + NADH + H+ (R01933, EC 1.2.1.-). Catalysed by dihydrolipoyl dehydrogenase: lpdA; 2-oxoglutarate dehydrogenase E2 component (dihydrolipoamide succinyltransferase): odhB.
* Malonyl-[acyl-carrier protein] + Hexadecanoyl-[acp] <=> 3-Oxostearoyl-[acp]. Hexadecanoyl-[acp] + Malonyl-[acyl-carrier protein] <=> 3-Oxostearoyl-[acp] + Acyl-carrier protein + CO2 (R07762, EC 2.3.1.41). Catalysed by 3-oxoacyl-[acyl-carrier-protein] synthase I: fabB.
* 3-Oxostearoyl-[acp] <=> (3R)-3-Hydroxyoctadecanoyl-[acyl-carrier protein]. 3-Oxostearoyl-[acp] + NADPH + H+ <=> (3R)-3-Hydroxyoctadecanoyl-[acyl-carrier protein] + NADP+ (R07763, EC 1.1.1.100). Catalysed by 3-oxoacyl-[acyl-carrier protein] reductase: fabG.
* (3R)-3-Hydroxyoctadecanoyl-[acyl-carrier protein] <=> (2E)-Octadecenoyl-[acp]. (3R)-3-Hydroxyoctadecanoyl-[acyl-carrier protein] <=> (2E)-Octadecenoyl-[acp] + H2O (R07764, EC 2.3.1.-, 4.2.1.-). Catalysed by 3-hydroxyacyl-[acyl-carrier-protein] dehydratase: fabZ.
* (2E)-Octadecenoyl-[acp] <=> Octadecanoyl-[acyl-carrier protein]. (2E)-Octadecenoyl-[acp] + NADH + H+ <=> Octadecanoyl-[acyl-carrier protein] + NAD+ (R07765, EC 1.3.1.9). Catalysed by enoyl-[acyl-carrier protein] reductase I: fabI.
* CoA <=> Acyl-carrier protein. CoA + Apo-[acyl-carrier protein] <=> Adenosine 3',5'-bisphosphate + Acyl-carrier protein (R01625, EC 2.7.8.-). Catalysed by 4'-phosphopantetheinyl transferase: K7G93_001180.
* Pantetheine 4'-phosphate <=> Dephospho-CoA. Dephospho-CoA + H2O <=> Pantetheine 4'-phosphate + AMP (R03036, EC 3.6.1.9). Catalysed by nucleoside triphosphate diphosphatase: mazG (K7G93_001873).
* Propanoyl-CoA <=> Propanoyl phosphate. Propanoyl-CoA + Orthophosphate <=> Propanoyl phosphate + CoA (R00921, EC 2.3.1.8). Catalysed by phosphate acetyltransferase: pta.
* Fumarate <=> L-Aspartate. L-Aspartate <=> Fumarate + Ammonia (R00490, EC 4.3.1.1). Catalysed by aspartate ammonia-lyase: aspA (K7G93_000047).
* L-Glutamate <=> L-Glutamine. L-Glutamine + H2O <=> L-Glutamate + Ammonia (R00256, EC 6.3.5.5). Catalysed by carbamoyl-phosphate synthase large subunit: carB; carbamoyl-phosphate synthase small subunit: carA.
* L-Glutamate <=> D-Glutamate (R00260, EC 5.1.1.3). Catalysed by glutamate racemase: murI (K7G93_000322).
* (4R)-4-Hydroxy-2-oxoglutarate <=> L-erythro-4-Hydroxyglutamate. L-erythro-4-Hydroxyglutamate + 2-Oxoglutarate <=> (4R)-4-Hydroxy-2-oxoglutarate + L-Glutamate (R05052, EC 2.6.1.1). Catalysed by aspartate aminotransferase: K7G93_000738.
* Pyridoxine <=> Pyridoxine phosphate. ATP + Pyridoxine <=> ADP + Pyridoxine phosphate (R01909, EC 2.7.1.35). Catalysed by pyridoxine kinase: pdxY (K7G93_001057).
* Pyridoxine <=> Pyridoxine phosphate. Pyridoxine + Orthophosphate <=> Pyridoxine phosphate + H2O (R01911, EC 3.1.3.74). Catalysed by sugar-phosphatase / pyridoxal phosphatase: K7G93_001827.
* Acetyl phosphate <=> Acetate. Acetyl phosphate + H2O <=> Acetate + Orthophosphate (R00317, EC 3.6.1.7). Catalysed by acylphosphatase: K7G93_000389.
* Pyruvate <=> Acetyl-CoA. Pyruvate + CoA + NAD+ <=> Acetyl-CoA + CO2 + NADH + H+ (R00209, EC 1.2.1.104). Catalysed by pyruvate dehydrogenase E1 component: aceE (K7G93_000351); dihydrolipoyl dehydrogenase: lpdA; pyruvate dehydrogenase E2 component (dihydrolipoyllysine-residue acetyltransferase): aceF (K7G93_000352).
* Pyruvate <=> Acetyl-CoA. Acetyl-CoA + Formate <=> CoA + Pyruvate (R00212, EC 2.3.1.54). Catalysed by formate C-acetyltransferase: pflB (K7G93_000128).
* Pyruvate <=> L-Cysteine. L-Cysteine + H2O <=> Hydrogen sulfide + Pyruvate + Ammonia (R00782, EC 4.4.1.13). Catalysed by cysteine-S-conjugate beta-lyase: metC.
* L-Cystine <=> Thiocysteine. L-Cystine + H2O <=> Pyruvate + Ammonia + Thiocysteine (R02408, EC 4.4.1.13). Catalysed by cysteine-S-conjugate beta-lyase: metC.
* L-Cysteate <=> 3-Sulfopyruvate. L-Cysteate + 2-Oxoglutarate <=> 3-Sulfopyruvate + L-Glutamate (R02433, EC 2.6.1.1). Catalysed by aspartate aminotransferase: K7G93_000738.
* D-Alanine <=> D-Alanyl-D-alanine. ATP + 2 D-Alanine <=> ADP + Orthophosphate + D-Alanyl-D-alanine (R01150, EC 6.3.2.4). Catalysed by D-alanine-D-alanine ligase: K7G93_001156.
* L-Cysteine <=> D-Cysteine (R00903, EC 5.1.1.10). Catalysed by amino-acid racemase: K7G93_001824.
* 3-Sulfinylpyruvate <=> 3-Sulfino-L-alanine. 3-Sulfino-L-alanine + 2-Oxoglutarate <=> 3-Sulfinylpyruvate + L-Glutamate (R02619, EC 2.6.1.1). Catalysed by aspartate aminotransferase: K7G93_000738.
* L-Cysteine + [Enzyme]-cysteine <=> [Enzyme]-S-sulfanylcysteine. [Enzyme]-cysteine + L-Cysteine <=> [Enzyme]-S-sulfanylcysteine + L-Alanine (R07460, EC 2.8.1.7). Catalysed by cysteine desulfurase: K7G93_001031.
* Mercaptopyruvate <=> L-Cysteine. L-Cysteine + 2-Oxoglutarate <=> Mercaptopyruvate + Glutamate (R00896, EC 2.6.1.1). Catalysed by aspartate aminotransferase: K7G93_000738.
* Methylglyoxal <=> Hydroxyacetone. Methylglyoxal + NADPH + H+ <=> Hydroxyacetone + NADP+ (R02528, EC 1.1.1.-). Catalysed by NADP-dependent alcohol dehydrogenase: K7G93_001151.
* Phosphoenolpyruvate <=> Pyruvate. Nucleoside triphosphate + Pyruvate <=> NDP + Phosphoenolpyruvate (R02320, EC 2.7.1.40). Catalysed by pyruvate kinase: pyk.
* Oxaloacetate <=> Pyruvate. Oxaloacetate + 2 Sodium cation <=> Pyruvate + CO2 + 2 Sodium cation (R12212, EC 7.2.4.2). Catalysed by oxaloacetate decarboxylase (Na+ extruding) subunit alpha: oadA (K7G93_001766); oxaloacetate decarboxylase (Na+ extruding) subunit gamma: K7G93_001767; carboxybiotin decarboxylase: K7G93_001765.
* Glyoxylate <=> Glycolate. Glycolate + NAD+ <=> Glyoxylate + NADH + H+ (R00717, EC 1.1.1.29). Catalysed by glycerate dehydrogenase: K7G93_000641.
* 2-Oxoglutarate <=> Succinyl-CoA. 2-Oxoglutarate + CoA + NAD+ <=> Succinyl-CoA + CO2 + NADH + H+ (R08549, EC 1.2.1.105). Catalysed by 2-oxoglutarate dehydrogenase E1 component: sucA; dihydrolipoyl dehydrogenase: lpdA; 2-oxoglutarate dehydrogenase E2 component (dihydrolipoamide succinyltransferase): odhB.
* L-Glutamine <=> D-Glutamine (R00579, EC 5.1.1.10). Catalysed by amino-acid racemase: K7G93_001824.
